A KEGG organism pathway
Organism: Francisella tularensis subsp. tularensis TI0902 (Prokaryotes > Bacteria > other Gammaproteobacteria > Francisella)
The steps and any description are KEGG's general ones. This genome's genes are matched to them by orthology.

## Reaction sequence 1
Step 1: Acetyl-[acyl-carrier protein] + Malonyl-[acyl-carrier protein] => Acetoacetyl-[acp]. Acetyl-[acyl-carrier protein] + Malonyl-[acyl-carrier protein] <=> Acetoacetyl-[acp] + CO2 + Acyl-carrier protein (R04355, EC 2.3.1.179). Catalysed by 3-oxoacyl-[acyl-carrier-protein] synthase II: fabF (FTV_1317).
Step 2: Acetoacetyl-[acp] => (3R)-3-Hydroxybutanoyl-[acyl-carrier protein]. (3R)-3-Hydroxybutanoyl-[acyl-carrier protein] + NADP+ <=> Acetoacetyl-[acp] + NADPH + H+ (R04533, EC 1.1.1.100). Catalysed by 3-oxoacyl-[acyl-carrier protein] reductase: FTV_0913, fabG (FTV_1315).
Step 3: (3R)-3-Hydroxybutanoyl-[acyl-carrier protein] => But-2-enoyl-[acyl-carrier protein]. (3R)-3-Hydroxybutanoyl-[acyl-carrier protein] <=> But-2-enoyl-[acyl-carrier protein] + H2O (R04428, EC 4.2.1.59). Catalysed by 3-hydroxyacyl-[acyl-carrier-protein] dehydratase: fabZ (FTV_1498).
Step 4: But-2-enoyl-[acyl-carrier protein] => Butyryl-[acp]. Butyryl-[acp] + NAD+ <=> But-2-enoyl-[acyl-carrier protein] + NADH + H+ (R04429, EC 1.3.1.9). Catalysed by enoyl-[acyl-carrier protein] reductase I: fabI (FTV_0738). Alternatively: Butyryl-[acp] + NADP+ <=> But-2-enoyl-[acyl-carrier protein] + NADPH + H+ (R04430, EC 1.3.1.10). Catalysed by enoyl-[acyl-carrier protein] reductase I: fabI.
Step 5: Butyryl-[acp] + Malonyl-[acyl-carrier protein] => 3-Oxohexanoyl-[acp]. Butyryl-[acp] + Malonyl-[acyl-carrier protein] <=> 3-Oxohexanoyl-[acp] + CO2 + Acyl-carrier protein (R04952, EC 2.3.1.179). Catalysed by 3-oxoacyl-[acyl-carrier-protein] synthase II: fabF.
Step 6: 3-Oxohexanoyl-[acp] => (3R)-3-Hydroxyhexanoyl-[acyl-carrier protein]. (3R)-3-Hydroxyhexanoyl-[acyl-carrier protein] + NADP+ <=> 3-Oxohexanoyl-[acp] + NADPH + H+ (R04953, EC 1.1.1.100). Catalysed by 3-oxoacyl-[acyl-carrier protein] reductase: FTV_0913, fabG.
Step 7: (3R)-3-Hydroxyhexanoyl-[acyl-carrier protein] => trans-Hex-2-enoyl-[acp]. (3R)-3-Hydroxyhexanoyl-[acyl-carrier protein] <=> trans-Hex-2-enoyl-[acp] + H2O (R04954, EC 4.2.1.59). Catalysed by 3-hydroxyacyl-[acyl-carrier-protein] dehydratase: fabZ.
Step 8: trans-Hex-2-enoyl-[acp] => Hexanoyl-[acp]. Hexanoyl-[acp] + NAD+ <=> trans-Hex-2-enoyl-[acp] + NADH + H+ (R04955, EC 1.3.1.9). Catalysed by enoyl-[acyl-carrier protein] reductase I: fabI. Alternatively: Hexanoyl-[acp] + NADP+ <=> trans-Hex-2-enoyl-[acp] + NADPH + H+ (R04956, EC 1.3.1.10). Catalysed by enoyl-[acyl-carrier protein] reductase I: fabI.
Step 9: Hexanoyl-[acp] + Malonyl-[acyl-carrier protein] => 3-Oxooctanoyl-[acp]. Hexanoyl-[acp] + Malonyl-[acyl-carrier protein] <=> 3-Oxooctanoyl-[acp] + CO2 + Acyl-carrier protein (R04957, EC 2.3.1.179). Catalysed by 3-oxoacyl-[acyl-carrier-protein] synthase II: fabF.
Step 10: 3-Oxooctanoyl-[acp] => (3R)-3-Hydroxyoctanoyl-[acyl-carrier protein]. (3R)-3-Hydroxyoctanoyl-[acyl-carrier protein] + NADP+ <=> 3-Oxooctanoyl-[acp] + NADPH + H+ (R04536, EC 1.1.1.100). Catalysed by 3-oxoacyl-[acyl-carrier protein] reductase: FTV_0913, fabG.
Step 11: (3R)-3-Hydroxyoctanoyl-[acyl-carrier protein] => trans-Oct-2-enoyl-[acp]. (3R)-3-Hydroxyoctanoyl-[acyl-carrier protein] <=> trans-Oct-2-enoyl-[acp] + H2O (R04537, EC 4.2.1.59). Catalysed by 3-hydroxyacyl-[acyl-carrier-protein] dehydratase: fabZ.
Step 12: trans-Oct-2-enoyl-[acp] => Octanoyl-[acp]. Octanoyl-[acp] + NAD+ <=> trans-Oct-2-enoyl-[acp] + NADH + H+ (R04958, EC 1.3.1.9). Catalysed by enoyl-[acyl-carrier protein] reductase I: fabI. Alternatively: Octanoyl-[acp] + NADP+ <=> trans-Oct-2-enoyl-[acp] + NADPH + H+ (R04959, EC 1.3.1.10). Catalysed by enoyl-[acyl-carrier protein] reductase I: fabI.
Step 13: Octanoyl-[acp] + Malonyl-[acyl-carrier protein] => 3-Oxodecanoyl-[acp]. Octanoyl-[acp] + Malonyl-[acyl-carrier protein] <=> 3-Oxodecanoyl-[acp] + CO2 + Acyl-carrier protein (R04960, EC 2.3.1.179). Catalysed by 3-oxoacyl-[acyl-carrier-protein] synthase II: fabF.
Step 14: 3-Oxodecanoyl-[acp] => (3R)-3-Hydroxydecanoyl-[acyl-carrier protein]. (3R)-3-Hydroxydecanoyl-[acyl-carrier protein] + NADP+ <=> 3-Oxodecanoyl-[acp] + NADPH (R04534, EC 1.1.1.100). Catalysed by 3-oxoacyl-[acyl-carrier protein] reductase: FTV_0913, fabG.
Step 15: (3R)-3-Hydroxydecanoyl-[acyl-carrier protein] => trans-Dec-2-enoyl-[acp]. (3R)-3-Hydroxydecanoyl-[acyl-carrier protein] <=> trans-Dec-2-enoyl-[acp] + H2O (R04535, EC 4.2.1.59). Catalysed by 3-hydroxyacyl-[acyl-carrier-protein] dehydratase: fabZ.
Step 16: trans-Dec-2-enoyl-[acp] => Decanoyl-[acp]. Decanoyl-[acp] + NAD+ <=> trans-Dec-2-enoyl-[acp] + NADH + H+ (R04961, EC 1.3.1.9). Catalysed by enoyl-[acyl-carrier protein] reductase I: fabI. Alternatively: Decanoyl-[acp] + NADP+ <=> trans-Dec-2-enoyl-[acp] + NADPH + H+ (R04962, EC 1.3.1.10). Catalysed by enoyl-[acyl-carrier protein] reductase I: fabI.
Step 17: Decanoyl-[acp] + Malonyl-[acyl-carrier protein] => 3-Oxododecanoyl-[acp]. Decanoyl-[acp] + Malonyl-[acyl-carrier protein] <=> 3-Oxododecanoyl-[acp] + CO2 + Acyl-carrier protein (R04963, EC 2.3.1.179). Catalysed by 3-oxoacyl-[acyl-carrier-protein] synthase II: fabF.
Step 18: 3-Oxododecanoyl-[acp] => (3R)-3-Hydroxydodecanoyl-[acyl-carrier protein]. (3R)-3-Hydroxydodecanoyl-[acyl-carrier protein] + NADP+ <=> 3-Oxododecanoyl-[acp] + NADPH + H+ (R04964, EC 1.1.1.100). Catalysed by 3-oxoacyl-[acyl-carrier protein] reductase: FTV_0913, fabG.
Step 19: (3R)-3-Hydroxydodecanoyl-[acyl-carrier protein] => trans-Dodec-2-enoyl-[acp]. (3R)-3-Hydroxydodecanoyl-[acyl-carrier protein] <=> trans-Dodec-2-enoyl-[acp] + H2O (R04965, EC 4.2.1.59). Catalysed by 3-hydroxyacyl-[acyl-carrier-protein] dehydratase: fabZ.
Step 20: trans-Dodec-2-enoyl-[acp] => Dodecanoyl-[acyl-carrier protein]. Dodecanoyl-[acyl-carrier protein] + NAD+ <=> trans-Dodec-2-enoyl-[acp] + NADH + H+ (R04724, EC 1.3.1.9). Catalysed by enoyl-[acyl-carrier protein] reductase I: fabI. Alternatively: Dodecanoyl-[acyl-carrier protein] + NADP+ <=> trans-Dodec-2-enoyl-[acp] + NADPH + H+ (R04725, EC 1.3.1.10). Catalysed by enoyl-[acyl-carrier protein] reductase I: fabI.
Step 21: Dodecanoyl-[acyl-carrier protein] + Malonyl-[acyl-carrier protein] => 3-Oxotetradecanoyl-[acp]. Dodecanoyl-[acyl-carrier protein] + Malonyl-[acyl-carrier protein] <=> 3-Oxotetradecanoyl-[acp] + CO2 + Acyl-carrier protein (R04726, EC 2.3.1.179). Catalysed by 3-oxoacyl-[acyl-carrier-protein] synthase II: fabF.
Step 22: 3-Oxotetradecanoyl-[acp] => (3R)-3-Hydroxytetradecanoyl-[acyl-carrier protein]. (3R)-3-Hydroxytetradecanoyl-[acyl-carrier protein] + NADP+ <=> 3-Oxotetradecanoyl-[acp] + NADPH + H+ (R04566, EC 1.1.1.100). Catalysed by 3-oxoacyl-[acyl-carrier protein] reductase: FTV_0913, fabG.
Step 23: (3R)-3-Hydroxytetradecanoyl-[acyl-carrier protein] => trans-Tetradec-2-enoyl-[acp]. (3R)-3-Hydroxytetradecanoyl-[acyl-carrier protein] <=> trans-Tetradec-2-enoyl-[acp] + H2O (R04568, EC 4.2.1.59). Catalysed by 3-hydroxyacyl-[acyl-carrier-protein] dehydratase: fabZ.
Step 24: trans-Tetradec-2-enoyl-[acp] => Tetradecanoyl-[acp]. Tetradecanoyl-[acp] + NAD+ <=> trans-Tetradec-2-enoyl-[acp] + NADH + H+ (R04966, EC 1.3.1.9). Catalysed by enoyl-[acyl-carrier protein] reductase I: fabI. Alternatively: Tetradecanoyl-[acp] + NADP+ <=> trans-Tetradec-2-enoyl-[acp] + NADPH + H+ (R04967, EC 1.3.1.10). Catalysed by enoyl-[acyl-carrier protein] reductase I: fabI.
Step 25: Tetradecanoyl-[acp] + Malonyl-[acyl-carrier protein] => 3-Oxohexadecanoyl-[acp]. Tetradecanoyl-[acp] + Malonyl-[acyl-carrier protein] <=> 3-Oxohexadecanoyl-[acp] + CO2 + Acyl-carrier protein (R04968, EC 2.3.1.179). Catalysed by 3-oxoacyl-[acyl-carrier-protein] synthase II: fabF.
Step 26: 3-Oxohexadecanoyl-[acp] => (3R)-3-Hydroxypalmitoyl-[acyl-carrier protein]. (3R)-3-Hydroxypalmitoyl-[acyl-carrier protein] + NADP+ <=> 3-Oxohexadecanoyl-[acp] + NADPH + H+ (R04543, EC 1.1.1.100). Catalysed by 3-oxoacyl-[acyl-carrier protein] reductase: FTV_0913, fabG.
Step 27: (3R)-3-Hydroxypalmitoyl-[acyl-carrier protein] => trans-Hexadec-2-enoyl-[acp]. (3R)-3-Hydroxypalmitoyl-[acyl-carrier protein] <=> trans-Hexadec-2-enoyl-[acp] + H2O (R04544, EC 4.2.1.59). Catalysed by 3-hydroxyacyl-[acyl-carrier-protein] dehydratase: fabZ.
Step 28: trans-Hexadec-2-enoyl-[acp] => Hexadecanoyl-[acp]. Hexadecanoyl-[acp] + NAD+ <=> trans-Hexadec-2-enoyl-[acp] + NADH + H+ (R04969, EC 1.3.1.9). Catalysed by enoyl-[acyl-carrier protein] reductase I: fabI. Alternatively: Hexadecanoyl-[acp] + NADP+ <=> trans-Hexadec-2-enoyl-[acp] + NADPH + H+ (R04970, EC 1.3.1.10). Catalysed by enoyl-[acyl-carrier protein] reductase I: fabI.

## Reaction sequence 2 (genes listed for only part of it)
Step 1: Acetyl-CoA => Malonyl-CoA. ATP + Acetyl-CoA + HCO3- <=> ADP + Orthophosphate + Malonyl-CoA (R00742, EC 6.4.1.2). Catalysed by acetyl-CoA carboxylase, biotin carboxylase subunit: accC (FTV_0440); acetyl-CoA carboxylase carboxyl transferase subunit alpha: accA (FTV_1429); acetyl-CoA carboxylase carboxyl transferase subunit beta: accD (FTV_0345); acetyl-CoA carboxylase biotin carboxyl carrier protein: accB (FTV_0439).
Step 2: Malonyl-CoA => Malonyl-[acyl-carrier protein]. Malonyl-CoA + Acyl-carrier protein <=> CoA + Malonyl-[acyl-carrier protein] (R01626, EC 2.3.1.39). Catalysed by [acyl-carrier-protein] S-malonyltransferase: FTV_1314.
Step 3: From the substrate of step 1: Acetyl-CoA => Acetyl-[acyl-carrier protein]. Reaction R01624. No gene is listed for this step.
Step 4: Acetyl-[acyl-carrier protein] + Malonyl-[acyl-carrier protein] => Acetoacetyl-[acp]. Reaction R04355 (fabF), as in step 1 of reaction sequence 1.
  Alternative to steps 3-4: Acetyl-CoA + Malonyl-[acyl-carrier protein] => Acetoacetyl-[acp]. Acetyl-CoA + Malonyl-[acyl-carrier protein] <=> Acetoacetyl-[acp] + CoA + CO2 (R10707, EC 2.3.1.180). Catalysed by 3-oxoacyl-[acyl-carrier-protein] synthase III: fabH (FTV_1313).

## Reaction sequence 3 (genes listed for only part of it)
Step 1: Palmitoyl-CoA => trans-Hexadec-2-enoyl-CoA. Palmitoyl-CoA + FAD <=> trans-Hexadec-2-enoyl-CoA + FADH2 (R01279, EC 1.3.99.-). Catalysed by acyl-CoA dehydrogenase: fadE (FTV_1459).
Step 2: trans-Hexadec-2-enoyl-CoA <=> (S)-3-Hydroxyhexadecanoyl-CoA. Reaction R04738. No gene is listed for this step.
Step 3: (S)-3-Hydroxyhexadecanoyl-CoA <=> 3-Oxopalmitoyl-CoA. (S)-3-Hydroxyhexadecanoyl-CoA + NAD+ <=> 3-Oxopalmitoyl-CoA + NADH + H+ (R04737, EC 1.1.1.35). Catalysed by 3-hydroxyacyl-CoA dehydrogenase: fadB (FTV_1460).
Step 4: 3-Oxopalmitoyl-CoA <=> Tetradecanoyl-CoA + Acetyl-CoA. Tetradecanoyl-CoA + Acetyl-CoA <=> CoA + 3-Oxopalmitoyl-CoA (R03991, EC 2.3.1.16). Catalysed by acetyl-CoA acyltransferase: fadA (FTV_1461).
Step 5: Tetradecanoyl-CoA => trans-Tetradec-2-enoyl-CoA. Tetradecanoyl-CoA + FAD <=> trans-Tetradec-2-enoyl-CoA + FADH2 (R03990, EC 1.3.99.-). Catalysed by acyl-CoA dehydrogenase: fadE.
Step 6: trans-Tetradec-2-enoyl-CoA <=> (S)-3-Hydroxytetradecanoyl-CoA. Reaction R04740. No gene is listed for this step.
Step 7: (S)-3-Hydroxytetradecanoyl-CoA <=> 3-Oxotetradecanoyl-CoA. (S)-3-Hydroxytetradecanoyl-CoA + NAD+ <=> 3-Oxotetradecanoyl-CoA + NADH (R04739, EC 1.1.1.35). Catalysed by 3-hydroxyacyl-CoA dehydrogenase: fadB.
Step 8: 3-Oxotetradecanoyl-CoA <=> Lauroyl-CoA + Acetyl-CoA. Lauroyl-CoA + Acetyl-CoA <=> CoA + 3-Oxotetradecanoyl-CoA (R03858, EC 2.3.1.16). Catalysed by acetyl-CoA acyltransferase: fadA.
Step 9: Lauroyl-CoA => 2-trans-Dodecenoyl-CoA. Lauroyl-CoA + FAD <=> 2-trans-Dodecenoyl-CoA + FADH2 (R03857, EC 1.3.99.-). Catalysed by acyl-CoA dehydrogenase: fadE.
Step 10: 2-trans-Dodecenoyl-CoA <=> (S)-3-Hydroxydodecanoyl-CoA. Reaction R04170. No gene is listed for this step.
Step 11: (S)-3-Hydroxydodecanoyl-CoA <=> 3-Oxododecanoyl-CoA. (S)-3-Hydroxydodecanoyl-CoA + NAD+ <=> 3-Oxododecanoyl-CoA + NADH + H+ (R04741, EC 1.1.1.35). Catalysed by 3-hydroxyacyl-CoA dehydrogenase: fadB.
Step 12: 3-Oxododecanoyl-CoA <=> Decanoyl-CoA + Acetyl-CoA. Decanoyl-CoA + Acetyl-CoA <=> CoA + 3-Oxododecanoyl-CoA (R04742, EC 2.3.1.16). Catalysed by acetyl-CoA acyltransferase: fadA.
Step 13: Decanoyl-CoA => trans-Dec-2-enoyl-CoA. Decanoyl-CoA + FAD <=> trans-Dec-2-enoyl-CoA + FADH2 (R04754, EC 1.3.99.-). Catalysed by acyl-CoA dehydrogenase: fadE.
Step 14: trans-Dec-2-enoyl-CoA <=> (S)-Hydroxydecanoyl-CoA. Reaction R04744. No gene is listed for this step.
Step 15: (S)-Hydroxydecanoyl-CoA <=> 3-Oxodecanoyl-CoA. (S)-Hydroxydecanoyl-CoA + NAD+ <=> 3-Oxodecanoyl-CoA + NADH + H+ (R04743, EC 1.1.1.35). Catalysed by 3-hydroxyacyl-CoA dehydrogenase: fadB.
Step 16: 3-Oxodecanoyl-CoA <=> Octanoyl-CoA + Acetyl-CoA. Octanoyl-CoA + Acetyl-CoA <=> CoA + 3-Oxodecanoyl-CoA (R03778, EC 2.3.1.16). Catalysed by acetyl-CoA acyltransferase: fadA.
Step 17: Octanoyl-CoA => trans-Oct-2-enoyl-CoA. Octanoyl-CoA + FAD <=> trans-Oct-2-enoyl-CoA + FADH2 (R03777, EC 1.3.99.-). Catalysed by acyl-CoA dehydrogenase: fadE.
Step 18: trans-Oct-2-enoyl-CoA <=> (S)-3-Hydroxyoctanoyl-CoA. Reaction R04746. No gene is listed for this step.
Step 19: (S)-3-Hydroxyoctanoyl-CoA <=> 3-Oxooctanoyl-CoA. (S)-3-Hydroxyoctanoyl-CoA + NAD+ <=> 3-Oxooctanoyl-CoA + NADH + H+ (R04745, EC 1.1.1.35). Catalysed by 3-hydroxyacyl-CoA dehydrogenase: fadB.
Step 20: 3-Oxooctanoyl-CoA <=> Hexanoyl-CoA + Acetyl-CoA. Hexanoyl-CoA + Acetyl-CoA <=> CoA + 3-Oxooctanoyl-CoA (R04747, EC 2.3.1.16). Catalysed by acetyl-CoA acyltransferase: fadA.
Step 21: Hexanoyl-CoA => trans-Hex-2-enoyl-CoA. Hexanoyl-CoA + FAD <=> trans-Hex-2-enoyl-CoA + FADH2 (R04751, EC 1.3.99.-). Catalysed by acyl-CoA dehydrogenase: fadE.
Step 22: trans-Hex-2-enoyl-CoA <=> (S)-Hydroxyhexanoyl-CoA. Reaction R04749. No gene is listed for this step.
Step 23: (S)-Hydroxyhexanoyl-CoA <=> 3-Oxohexanoyl-CoA. (S)-Hydroxyhexanoyl-CoA + NAD+ <=> 3-Oxohexanoyl-CoA + NADH + H+ (R04748, EC 1.1.1.35). Catalysed by 3-hydroxyacyl-CoA dehydrogenase: fadB.
Step 24: 3-Oxohexanoyl-CoA <=> Butanoyl-CoA + Acetyl-CoA. Acetyl-CoA + Butanoyl-CoA <=> CoA + 3-Oxohexanoyl-CoA (R01177, EC 2.3.1.16). Catalysed by acetyl-CoA acyltransferase: fadA.
Step 25: Butanoyl-CoA <=> Crotonoyl-CoA. Butanoyl-CoA + FAD <=> FADH2 + Crotonoyl-CoA (R01175, EC 1.3.99.-). Catalysed by acyl-CoA dehydrogenase: fadE.
Step 26: Crotonoyl-CoA <=> (S)-3-Hydroxybutanoyl-CoA. Reaction R03026. No gene is listed for this step.
Step 27: (S)-3-Hydroxybutanoyl-CoA <=> Acetoacetyl-CoA. (S)-3-Hydroxybutanoyl-CoA + NAD+ <=> Acetoacetyl-CoA + NADH + H+ (R01975, EC 1.1.1.35). Catalysed by 3-hydroxyacyl-CoA dehydrogenase: fadB.
Step 28: Acetoacetyl-CoA <=> Acetyl-CoA. 2 Acetyl-CoA <=> CoA + Acetoacetyl-CoA (R00238, EC 2.3.1.16). Catalysed by acetyl-CoA acyltransferase: fadA.

## Further reactions
  Hexadecanoic acid => Palmitoyl-CoA. ATP + Hexadecanoic acid + CoA <=> AMP + Palmitoyl-CoA + Diphosphate (R01280, EC 6.2.1.3). Catalysed by long-chain-fatty-acid---CoA ligase: fadD1 (FTV_1200), fadD2 (FTV_1458).
  Hexadecanoyl-[acp] => 3-Oxostearoyl-[acp]. Hexadecanoyl-[acp] + Malonyl-[acyl-carrier protein] <=> 3-Oxostearoyl-[acp] + Acyl-carrier protein + CO2 (R07762, EC 2.3.1.179). Catalysed by 3-oxoacyl-[acyl-carrier-protein] synthase II: fabF.
  3-Oxostearoyl-[acp] => (3R)-3-Hydroxyoctadecanoyl-[acyl-carrier protein]. 3-Oxostearoyl-[acp] + NADPH + H+ <=> (3R)-3-Hydroxyoctadecanoyl-[acyl-carrier protein] + NADP+ (R07763, EC 1.1.1.100). Catalysed by 3-oxoacyl-[acyl-carrier protein] reductase: FTV_0913, fabG.
  (3R)-3-Hydroxyoctadecanoyl-[acyl-carrier protein] => (2E)-Octadecenoyl-[acp]. (3R)-3-Hydroxyoctadecanoyl-[acyl-carrier protein] <=> (2E)-Octadecenoyl-[acp] + H2O (R07764, EC 2.3.1.-, 4.2.1.-). Catalysed by 3-hydroxyacyl-[acyl-carrier-protein] dehydratase: fabZ.
  (2E)-Octadecenoyl-[acp] => Octadecanoyl-[acyl-carrier protein]. (2E)-Octadecenoyl-[acp] + NADH + H+ <=> Octadecanoyl-[acyl-carrier protein] + NAD+ (R07765, EC 1.3.1.9). Catalysed by enoyl-[acyl-carrier protein] reductase I: fabI.
  Links Stearoyl-CoA and Oleoyl-CoA. Stearoyl-CoA + 2 Ferrocytochrome b5 + Oxygen + 2 H+ <=> Oleoyl-CoA + 2 Ferricytochrome b5 + 2 H2O (R02222, EC 1.14.19.1). Catalysed by stearoyl-CoA desaturase (Delta-9 desaturase): FTV_0139, ole1 (FTV_1480).

Name of this pathway: Fatty acid metabolism - Francisella tularensis subsp. tularensis TI0902
KEGG pathway ftt01212
Class: Pathway map

## Modules complete in this genome
  beta-Oxidation, acyl-CoA synthesis (M00086)
  Fatty acid biosynthesis, initiation (M00082)
  Fatty acid biosynthesis, elongation (M00083)
